AGORA2 Streptococcus agalactiae BSU442: Miscellaneous
Organism: Streptococcus agalactiae BSU442
8 reactions and 11 genes.

- L-arginine + Glyceraldehyde 3-phosphate <=> H+ + L-N2-(2-Carboxyethyl)arginine + phosphate in the cytosol. D-Glyceraldehyde 3-phosphate phosphatase, encoded by SAG0097_RS116055 or WP_001226237.1 or WP_000357880.1 or SAG0097_RS115940.
- CO2 + H2O <=> H+ + Bicarbonate in the cytosol. Carboxylic Acid Dissociation (EC 4.2.1.1), encoded by SAG0097_RS113910 or (QOR44_RS00825 or QOR44_RS02155). MetaNetX MNXR2856.
- 2-Hydroxymethylnaphthalene + NAD+ <=> 2-Naphthaldehyde + H+ + NADH in the cytosol. alcohol:NAD+ oxidoreductase, encoded by QOR44_RS07990 or SAG0097_RS114950 or SAG0097_RS114945.
- 1-Hydroxymethylnaphthalene + NAD+ <=> 1-Naphthaldehyde + H+ + NADH in the cytosol. alcohol:NAD+ oxidoreductase, encoded by SAG0097_RS114950 or SAG0097_RS114945 or QOR44_RS07990.
- Primary alcohol + NAD+ <=> Aldehyde + H+ + NADH in the cytosol. primary_alcohol:NAD+ oxidoreductase, encoded by QOR44_RS07990 or SAG0097_RS114945 or SAG0097_RS114950.
- Secondary alcohol + NAD+ <=> H+ + Ketone + NADH in the cytosol. Secondary_alcohol:NAD+ oxidoreductase, encoded by SAG0097_RS114950 or SAG0097_RS114945 or QOR44_RS07990.
- D-tagatofuranose 6-phosphate(2-) + CTP <=> D-tagatofuranose 1,6-bisphosphate(4-) + CDP + H+ in the cytosol. CTP:D-Tagatose 6-Phosphate 1-Phosphotransferase, encoded by SAG0097_RS118710. MetaNetX MNXR105355.
- D-tagatofuranose 6-phosphate(2-) + ITP(3-) <=> D-tagatofuranose 1,6-bisphosphate(4-) + H+ + IDP(3-) in the cytosol. ITP:D-Tagatose 6-Phosphate 1-Phosphotransferase, encoded by SAG0097_RS118710. MetaNetX MNXR105356.

Genes: SAG0097_RS116055, WP_001226237.1, WP_000357880.1, SAG0097_RS115940, SAG0097_RS113910, QOR44_RS00825, QOR44_RS02155, QOR44_RS07990, SAG0097_RS114950, SAG0097_RS114945, SAG0097_RS118710